Lactobacillus paracasei subsp. paracasei JCM 8130 (Tjmoutinho/Lactobacillus): Anthocyanin biosynthesis
Organism: Lacticaseibacillus paracasei subsp. paracasei ATCC 25302 = DSM 5622 = JCM 8130
6 reactions and 1 gene.
The model file names no subsystems; reactions are grouped by the subsystem or pathway that their identifiers have in BiGG, VMH, KEGG or MetaCyc, so a group may be only a fragment of its pathway.

1. hydroxycinnamoyl-CoA:anthocyanidin 3,5-diglucoside 5-O-glucoside-6'''-O-hydroxycinnamoyltransferase (rxn07670_c), EC 2.3.1.153
   4-Coumaroyl-CoA + Pelargonin ⇌ CoA + Pelargonidin 3-O-beta-D-glucoside 5-O-(6-coumaroyl-beta-D-glucoside)  (cytosol)
   Genes: 1226298_._3_._peg_._2645

2. hydroxycinnamoyl-CoA:anthocyanidin 3,5-diglucoside 5-O-glucoside-6'''-O-hydroxycinnamoyltransferase (rxn07721_c), EC 2.3.1.153
   Caffeoyl-CoA + Cyanin ⇌ CoA + Cyanidin 3-glucoside 5-caffeoylglucoside  (cytosol)
   Genes: 1226298_._3_._peg_._2645

3. hydroxycinnamoyl-CoA:anthocyanidin 3,5-diglucoside 5-O-glucoside-6'''-O-hydroxycinnamoyltransferase (rxn07734_c), EC 2.3.1.153
   Caffeoyl-CoA + Delphin ⇌ CoA + Delphinidin 3-glucoside 5-caffoyl-glucoside  (cytosol)
   Genes: 1226298_._3_._peg_._2645

4. hydroxycinnamoyl-CoA:anthocyanidin 3,5-diglucoside 5-O-glucoside-6'''-O-hydroxycinnamoyltransferase (rxn07673_c), EC 2.3.1.153
   4-Coumaroyl-CoA + Delphin ⇌ CoA + Delphinidin 3-O-beta-D-glucoside 5-O-(6-coumaroyl-beta-D-glucoside)  (cytosol)
   Genes: 1226298_._3_._peg_._2645

5. hydroxycinnamoyl-CoA:anthocyanidin 3,5-diglucoside 5-O-glucoside-6'''-O-hydroxycinnamoyltransferase (rxn07720_c), EC 2.3.1.153
   Caffeoyl-CoA + Pelargonin ⇌ CoA + Pelargonidin 3-glucoside 5-caffeoylglucoside  (cytosol)
   Genes: 1226298_._3_._peg_._2645

6. hydroxycinnamoyl-CoA:anthocyanidin 3,5-diglucoside 5-O-glucoside-6'''-O-hydroxycinnamoyltransferase (rxn07672_c), EC 2.3.1.153
   4-Coumaroyl-CoA + Cyanin ⇌ CoA + Cyanidin 3-O-beta-D-glucoside 5-O-(6-coumaroyl-beta-D-glucoside)  (cytosol)
   Genes: 1226298_._3_._peg_._2645